One subsystem of Path2Models BMID000000140568, a genome-scale metabolic model of Synechococcus sp. (strain RCC307): 7 reactions and 10 genes.
The model assigns no subsystems; reactions are grouped by the KEGG pathway of their KEGG reaction, so a group may be only a fragment of its pathway. Arrows are two-way because the pipeline did not curate directions.

1. ATP:D-glucose 6-phosphotransferase, EC 2.7.1.1, 2.7.1.2
   H(+) + beta-D-glucose 6-phosphate(2-) + ADP <=> ATP + D-glucopyranose  (intracellular)
   Genes: SynRCC307_0925 or SynRCC307_0944
   KEGG R00299

2. 1D-myo-Inositol 3-phosphate phosphohydrolase, EC 3.1.3.25
   H2O + 1D-myo-inositol 3-phosphate(2-) <=> myo-inositol + phosphate  (intracellular)
   Genes: SynRCC307_0310 or SynRCC307_1368
   KEGG R01187

3. dTDP-6-deoxy-L-talose:NADP+ 4-oxidoreductase, EC 1.1.1.133, 1.1.1.134
   H(+) + dTDP-4-dehydro-6-deoxy-L-mannose(2-) + NADPH <=> NADP(+) + dTDP-6-deoxy-beta-L-mannose  (intracellular)
   Genes: SynRCC307_0083
   KEGG R02776, R02777

4. dTDP-4-dehydro-6-deoxy-D-glucose 3,5-epimerase, EC 5.1.3.13
   dTDP-4-dehydro-6-deoxy-L-mannose(2-) <=> dTDP-4-dehydro-6-deoxy-alpha-D-glucose  (intracellular)
   Genes: SynRCC307_0082
   KEGG R06514

5. dTDPglucose 4,6-hydro-lyase, EC 4.2.1.46
   H2O + dTDP-4-dehydro-6-deoxy-alpha-D-glucose <=> dTDP-alpha-D-glucose  (intracellular)
   Genes: SynRCC307_0084 or SynRCC307_0186
   KEGG R06513

6. dTTP:alpha-D-glucose-1-phosphate thymidylyltransferase, EC 2.7.7.24, 2.7.7.33
   H(+) + diphosphate(3-) + dTDP-alpha-D-glucose <=> H(+) + dTTP(3-) + alpha-D-glucose 1-phosphate(2-)  (intracellular)
   Genes: SynRCC307_0081
   KEGG R02328

7. alpha-D-Glucose 1-phosphate 1,6-phosphomutase, EC 5.4.2.2, 5.4.2.5
   beta-D-glucose 6-phosphate(2-) <=> alpha-D-glucose 1-phosphate(2-)  (intracellular)
   Genes: SynRCC307_0402
   KEGG R08639

Genes: SynRCC307_0925, SynRCC307_0944, SynRCC307_0310, SynRCC307_1368, SynRCC307_0083, SynRCC307_0082, SynRCC307_0084, SynRCC307_0186, SynRCC307_0081, SynRCC307_0402

Subsystem: Streptomycin biosynthesis